One subsystem of JX_bin_39_pep (JianfengLiu1/Biohydrogen_GEMs_iMeta), a genome-scale metabolic model of an organism or community that the file does not name: 5 reactions and 1 gene.
The model file names no subsystems; reactions are grouped by the subsystem or pathway that their identifiers have in BiGG, VMH, KEGG or MetaCyc, so a group may be only a fragment of its pathway.

1. Anthranilate synthase 2, EC 4.1.3.27
   Chorismate + Ammonium -> Anthranilate + H2O + H+ + Pyruvate  (cytosol)
   KEGG R00985; MetaNetX MNXR95844

2. Prephenate transaminase
   L-Glutamate + H+ + Prephenate <-> L-Arogenate + 2-Oxoglutarate  (cytosol)

3. Quinate dehydrogenase  pyrroloquinoline quinone, EC 1.1.5.8, 1.1.99.25
   Pyrroloquinoline-quinone + Quinate <-> 3-Dehydroquinate + Reduced pyrroloquinoline-quinone  (cytosol)
   KEGG R01873; MetaNetX MNXR103395

4. QSDH
   Pyrroloquinoline-quinone + Shikimate <-> 3-Dehydroshikimate + Reduced pyrroloquinoline-quinone  (cytosol)

5. SKDH_1
   3-Dehydroshikimate + H+ + NADH -> NAD+ + Shikimate  (cytosol)
   Genes: JX_bin_39_GM000309

Subsystem: Phenylalanine, tyrosine and tryptophan biosynthesis